Riboflavin metabolism in Thermobaculum terrenum
Subsystem of 166501.0 (lanl/friendlyNets), a genome-scale metabolic model of Thermobaculum terrenum. It holds 10 reactions and 6 genes.
The model file names no subsystems; reactions are grouped by the subsystem or pathway that their identifiers have in BiGG, VMH, KEGG or MetaCyc, so a group may be only a fragment of its pathway.

reaction | equation | compartment | EC | gene rule | PMID
rxn05040_c0: D-ribulose 5-phosphate formate-lyase (L-3,4-dihydroxybutan-2-one 4-phosphate-forming) | D-Ribulose5-phosphate -> Formate + 3-4-dihydroxy-2-butanone4-phosphate + H+ | cytosol | 4.1.99.12 | ACZ43653.1 | -
rxn03080_c0: 5-amino-6-(D-ribitylamino)uracil butanedionetransferase | 4--1-D-Ribitylamino-5-aminouracil + 3-4-dihydroxy-2-butanone4-phosphate -> 6-7-Dimethyl-8--1-D-ribityllumazine + 2 H2O + Phosphate + H+ | cytosol | 2.5.1.78 | ACZ43654.1 | -
rxn00048_c0: 6,7-Dimethyl-8-(1-D-ribityl)lumazine:6,7-dimethyl-8-(1-D-ribityl)lumazine 2,3-butanediyltransferase | H+ + 2 6-7-Dimethyl-8--1-D-ribityllumazine -> Riboflavin + 4--1-D-Ribitylamino-5-aminouracil | cytosol | 2.5.1.9 | ACZ43652.1 | -
rxn00392_c0: ATP:riboflavin 5'-phosphotransferase | Riboflavin + ATP -> ADP + FMN + H+ | cytosol | 2.7.1.26 | ACZ41824.1 | -
rxn00122_c0: ATP:FMN adenylyltransferase | ATP + FMN -> PPi + FAD | cytosol | 2.7.7.2 | ACZ41824.1 | -
rxn00300_c0: GTP 7,8-8,9-dihydrolase (diphosphate-forming) | 3 H2O + GTP -> 2,5-Diamino-6-(5'-phosphoribosylamino)-4-pyrimidineone + PPi + Formate + 3 H+ | cytosol | 3.5.4.25 | ACZ43653.1 | -
rxn02475_c0: 2,5-Diamino-6-hydroxy-4-(5-phosphoribosylamino)-pyrimidine 2-aminohydrolase | H2O + H+ + 2,5-Diamino-6-(5'-phosphoribosylamino)-4-pyrimidineone -> 5-Amino-6--5-phosphoribosylaminouracil + NH3 | cytosol | 3.5.4.26 | ACZ43508.1 | -
rxn02474_c0: 5-amino-6-(5-phosphoribitylamino)uracil:NADP+ 1'-oxidoreductase | 5-Amino-6--5-phosphoribitylaminouracil + NADP <-> NADPH + H+ + 5-Amino-6--5-phosphoribosylaminouracil | cytosol | 1.1.1.193 | ACZ43508.1 | -
rxn10504_c0: 2,5-diamino-6-(5-phospho-D-ribitylamino)pyrimidin-4(3H)-one:NAD+ 1'-oxidoreductase | NADH + H+ + 2,5-Diamino-6-(5'-phosphoribosylamino)-4-pyrimidineone <-> 2,5-diamino-6-ribitylamino-4(3H)-pyrimidinone 5'-phosphate + NAD | cytosol | 1.1.1.302 | ACZ41912.1 | -
rxn10506_c0: 2,5-diamino-6-ribitylamino-4(3H)-pyrimidinone 5'-phosphate deaminase | H2O + H+ + 2,5-diamino-6-ribitylamino-4(3H)-pyrimidinone 5'-phosphate -> NH3 + 5-Amino-6--5-phosphoribitylaminouracil | cytosol | 3.5.4.- | ACZ43508.1 | -

Genes: ACZ43653.1, ACZ41824.1, ACZ43654.1, ACZ43652.1, ACZ43508.1, ACZ41912.1